Pathway: Glycolysis / Gluconeogenesis - Pantoea sp. SOD02
KEGG pathway panz00010
Organism: Pantoea sp. SOD02 (Prokaryotes > Bacteria > Enterobacteria > Pantoea)
Projected from a reference pathway through KEGG orthologs, so not all of it need apply to this organism.
Only part of this genome's gene assignments is listed here.
Class: Metabolism > Carbohydrate metabolism

Glycolysis (Embden-Meyerhof pathway), glucose => pyruvate (module M00001, complete in this genome):
1) alpha-D-Glucose => alpha-D-Glucose 6-phosphate. ATP + alpha-D-Glucose <=> ADP + alpha-D-Glucose 6-phosphate (R01786, EC 2.7.1.2). Catalysed by glucokinase: glk (NR302_13490).
2) alpha-D-Glucose 6-phosphate <=> D-Fructose 6-phosphate (R13199, EC 5.3.1.9). Catalysed by glucose-6-phosphate isomerase: pgi (NR302_01285).
3) D-Fructose 6-phosphate => D-Fructose 1,6-bisphosphate. Reaction R00756 or R05805.
4) D-Fructose 1,6-bisphosphate <=> Glycerone phosphate + D-Glyceraldehyde 3-phosphate (R01068, EC 4.1.2.13). Catalysed by fructose-bisphosphate aldolase, class I: fbaB (NR302_12455).
5) Glycerone phosphate <=> D-Glyceraldehyde 3-phosphate. Reaction R01015.
6) D-Glyceraldehyde 3-phosphate <=> 3-Phospho-D-glyceroyl phosphate. D-Glyceraldehyde 3-phosphate + Orthophosphate + NAD+ <=> 3-Phospho-D-glyceroyl phosphate + NADH + H+ (R01061, EC 1.2.1.12). Catalysed by glyceraldehyde 3-phosphate dehydrogenase (phosphorylating): gapA (NR302_10545), gap (NR302_11325).
7) 3-Phospho-D-glyceroyl phosphate <=> 3-Phospho-D-glycerate. ATP + 3-Phospho-D-glycerate <=> ADP + 3-Phospho-D-glyceroyl phosphate (R01512, EC 2.7.2.3). Catalysed by phosphoglycerate kinase: pgk (NR302_15500).
8) 3-Phospho-D-glycerate <=> 2-Phospho-D-glycerate. 2-Phospho-D-glycerate <=> 3-Phospho-D-glycerate (R01518, EC 5.4.2.11). Catalysed by 2,3-bisphosphoglycerate-dependent phosphoglycerate mutase: gpmA (NR302_06025); 2,3-bisphosphoglycerate-dependent phosphoglycerate mutase: gpmB (NR302_03370).
9) 2-Phospho-D-glycerate <=> Phosphoenolpyruvate. 2-Phospho-D-glycerate <=> Phosphoenolpyruvate + H2O (R00658, EC 4.2.1.11). Catalysed by enolase 1/2/3: eno (NR302_14970).
10) Phosphoenolpyruvate => Pyruvate. ATP + Pyruvate <=> ADP + Phosphoenolpyruvate (R00200, EC 2.7.1.40). Catalysed by pyruvate kinase: pykF (NR302_08560), pyk (NR302_10885).

Gluconeogenesis, oxaloacetate => fructose-6P (module M00003, complete in this genome):
1) Oxaloacetate => Phosphoenolpyruvate. ATP + Oxaloacetate <=> ADP + Phosphoenolpyruvate + CO2 (R00341, EC 4.1.1.49). Catalysed by phosphoenolpyruvate carboxykinase (ATP): pckA (NR302_18040).
2) Phosphoenolpyruvate <=> 2-Phospho-D-glycerate. Reaction R00658 (eno), as in step 9 of module M00001.
3) 2-Phospho-D-glycerate <=> 3-Phospho-D-glycerate. Reaction R01518 (gpmA, gpmB), as in step 8 of module M00001.
4) 3-Phospho-D-glycerate <=> 3-Phospho-D-glyceroyl phosphate. Reaction R01512 (pgk), as in step 7 of module M00001.
5) 3-Phospho-D-glyceroyl phosphate <=> D-Glyceraldehyde 3-phosphate. Reaction R01061 (gapA, gap), as in step 6 of module M00001.
6) D-Glyceraldehyde 3-phosphate <=> Glycerone phosphate. Reaction R01015.
7) Glycerone phosphate + D-Glyceraldehyde 3-phosphate <=> D-Fructose 1,6-bisphosphate. Reaction R01068 (fbaB), as in step 4 of module M00001.
8) D-Fructose 1,6-bisphosphate => D-Fructose 6-phosphate. D-Fructose 1,6-bisphosphate + H2O <=> D-Fructose 6-phosphate + Orthophosphate (R00762, EC 3.1.3.11). Catalysed by fructose-1,6-bisphosphatase II: glpX (NR302_18890); fructose-1,6-bisphosphatase I: fbp (NR302_17085).

Pyruvate oxidation, pyruvate => acetyl-CoA (module M00307, complete in this genome):
1) Pyruvate + Thiamin diphosphate => 2-(alpha-Hydroxyethyl)thiamine diphosphate. Pyruvate + Thiamin diphosphate <=> 2-(alpha-Hydroxyethyl)thiamine diphosphate + CO2 (R00014, EC 1.2.4.1). Catalysed by pyruvate dehydrogenase E1 component: aceE (NR302_03800).
2) 2-(alpha-Hydroxyethyl)thiamine diphosphate + Enzyme N6-(lipoyl)lysine <=> [Dihydrolipoyllysine-residue acetyltransferase] S-acetyldihydrolipoyllysine + Thiamin diphosphate (R03270, EC 1.2.4.1). Catalysed by pyruvate dehydrogenase E1 component: aceE.
3) [Dihydrolipoyllysine-residue acetyltransferase] S-acetyldihydrolipoyllysine <=> Acetyl-CoA + Enzyme N6-(dihydrolipoyl)lysine. Acetyl-CoA + Enzyme N6-(dihydrolipoyl)lysine <=> CoA + [Dihydrolipoyllysine-residue acetyltransferase] S-acetyldihydrolipoyllysine (R02569, EC 2.3.1.12). Catalysed by pyruvate dehydrogenase E2 component (dihydrolipoyllysine-residue acetyltransferase): aceF (NR302_03805).
- Alternative to steps 1-3: Pyruvate => Acetyl-CoA. Pyruvate + CoA + NAD+ <=> Acetyl-CoA + CO2 + NADH + H+ (R00209, EC 1.2.1.104). Catalysed by pyruvate dehydrogenase E1 component: aceE; dihydrolipoyl dehydrogenase: lpdA (NR302_03810); pyruvate dehydrogenase E2 component (dihydrolipoyllysine-residue acetyltransferase): aceF. Alternatively: 2 Reduced ferredoxin + Acetyl-CoA + CO2 + 2 H+ <=> 2 Oxidized ferredoxin + Pyruvate + CoA (R01196, EC 1.2.7.1). Catalysed by pyruvate-ferredoxin/flavodoxin oxidoreductase: nifJ (NR302_10045). Alternatively: Pyruvate + CoA + Oxidized flavodoxin <=> Acetyl-CoA + CO2 + Reduced flavodoxin (R10866, EC 1.2.8.1). Catalysed by pyruvate-ferredoxin/flavodoxin oxidoreductase: nifJ.
4) Enzyme N6-(dihydrolipoyl)lysine <=> Enzyme N6-(lipoyl)lysine. Enzyme N6-(dihydrolipoyl)lysine + NAD+ <=> Enzyme N6-(lipoyl)lysine + NADH + H+ (R07618, EC 1.8.1.4). Catalysed by dihydrolipoyl dehydrogenase: lpdA.

Further reactions:
- alpha-D-Glucose <=> beta-D-Glucose (R01602, EC 5.1.3.3). Catalysed by aldose 1-epimerase: galM (NR302_06030).
- beta-D-Glucose => beta-D-Glucose 6-phosphate. ATP + beta-D-Glucose <=> ADP + beta-D-Glucose 6-phosphate (R01600, EC 2.7.1.2). Catalysed by glucokinase: glk.
- alpha-D-Glucose 6-phosphate <=> beta-D-Glucose 6-phosphate (R02739, EC 5.3.1.9). Catalysed by glucose-6-phosphate isomerase: pgi.
- alpha-D-Glucose 6-phosphate <=> beta-D-Fructose 6-phosphate (R02740, EC 5.3.1.9). Catalysed by glucose-6-phosphate isomerase: pgi.
- Acetate => Acetyl-CoA. ATP + Acetate + CoA <=> AMP + Diphosphate + Acetyl-CoA (R00235, EC 6.2.1.1). Catalysed by acetyl-CoA synthetase: acs (NR302_01750).
- Ethanol <=> Acetaldehyde. Ethanol + NADP+ <=> Acetaldehyde + NADPH + H+ (R00746, EC 1.1.1.2). Catalysed by alcohol/geraniol dehydrogenase (NADP+): NR302_23490.
- Ethanol <=> Acetaldehyde. Ethanol + NAD+ <=> Acetaldehyde + NADH + H+ (R00754, EC 1.1.1.1). Catalysed by acetaldehyde dehydrogenase / alcohol dehydrogenase: adhE (NR302_10435); alcohol dehydrogenase, propanol-preferring: adhP (NR302_04990).
- D-Glucose 1-phosphate => alpha-D-Glucose. D-Glucose 1-phosphate + H2O <=> alpha-D-Glucose + Orthophosphate (R00947, EC 3.1.3.10). Catalysed by glucose-1-phosphatase: agp (NR302_07190); glucose-1-phosphatase: yihX (NR302_19350).
- D-Glucose 1-phosphate <=> alpha-D-Glucose 6-phosphate (R00959, EC 5.4.2.2). Catalysed by phosphoglucomutase: pgm (NR302_05800).
- D-Glucose => alpha-D-Glucose 6-phosphate. Protein N(pi)-phospho-L-histidine + D-Glucose <=> Protein histidine + alpha-D-Glucose 6-phosphate (R02738, EC 2.7.1.199). Catalysed by sugar PTS system EIIA component: crr (NR302_13630); glucose PTS system EIICB or EIICBA component: ptsG (NR302_07715); maltose/glucose PTS system EIICB component: malX (NR302_08860).
- Salicin => Salicin 6-phosphate. Protein N(pi)-phospho-L-histidine + Salicin <=> Protein histidine + Salicin 6-phosphate (R04394, EC 2.7.1.-). Catalysed by beta-glucoside (arbutin/salicin/cellobiose) PTS system EIICB component: ascF (NR302_22220); sugar PTS system EIIA component: crr.
- Salicin 6-phosphate => beta-D-Glucose 6-phosphate. Salicin 6-phosphate + H2O <=> Salicyl alcohol + beta-D-Glucose 6-phosphate (R05134, EC 3.2.1.86). Catalysed by 6-phospho-beta-glucosidase: NR302_22445, NR302_23005.
- Arbutin => Arbutin 6-phosphate. Protein N(pi)-phospho-L-histidine + Arbutin <=> Protein histidine + Arbutin 6-phosphate (R05132, EC 2.7.1.-). Catalysed by beta-glucoside (arbutin/salicin/cellobiose) PTS system EIICB component: ascF; sugar PTS system EIIA component: crr.
- Arbutin 6-phosphate => beta-D-Glucose 6-phosphate. Arbutin 6-phosphate + H2O <=> Hydroquinone + beta-D-Glucose 6-phosphate (R05133, EC 3.2.1.86). Catalysed by 6-phospho-beta-glucosidase: NR302_22445, NR302_23005.

Modules complete in this genome:
- Glycolysis, core module involving three-carbon compounds (M00002)
- Gluconeogenesis, oxaloacetate => fructose-6P (M00003)
- Glycolysis (Embden-Meyerhof pathway), glucose => pyruvate (M00001)
- Pyruvate oxidation, pyruvate => acetyl-CoA (M00307)
